One subsystem of SRR9220524.asm1 (Gibbons-Lab/2021_microbiome_course_data), a genome-scale metabolic model of an organism or community that the file does not name: 24 reactions and 27 genes.
The model file names no subsystems; reactions are grouped by the subsystem or pathway that their identifiers have in BiGG, VMH, KEGG or MetaCyc, so a group may be only a fragment of its pathway.

- 4-(cytidine 5'-diphospho)-2-C-methyl-D-erythritol + ATP → 2-phospho-4-(cytidine 5'-diphospho)-2-C-methyl-D-erythritol + ADP + H+ in the cytosol. 4-(cytidine 5'-diphospho)-2-C-methyl-D-erythritol kinase, encoded by k141_11_44.
- ATP + Dephospho-CoA → ADP + CoA + H+ in the cytosol. Dephospho-CoA kinase, encoded by k141_10_81.
- GTP + 3 H2O → 2 5 Diamino 6 hydroxy 4 5 phosphoribosylamino pyrimidine + Formate + 2 H+ + Diphosphate in the cytosol. GTP cyclohydrolase II, encoded by k141_39_61.
- ATP + GTP → AMP + Guanosine 3'-diphosphate 5'-triphosphate + H+ in the cytosol. ATP:GTP 3'-diphosphotransferase (EC 2.7.6.5), encoded by k141_39_173 or k141_65_45.
- 4-Amino-5-hydroxymethyl-2-methylpyrimidine + ATP → 4-Amino-2-methyl-5-phosphomethylpyrimidine + ADP + H+ in the cytosol. Hydroxymethylpyrimidine kinase (ATP), encoded by k141_9_8.
- ATP + H+ + Lipoate → Lipoyl-AMP + Diphosphate in the cytosol. Lipoate-ATP adenylate transferase, encoded by k141_50_148.
- ATP + R Mevalonate → R 5 Phosphomevalonate + ADP + H+ in the cytosol. Mevalonate kinase (atp), encoded by k141_29_71.
- L-Glutamate + O-Phospho-L-serine → N-(1-amino-1-carboxy-2-ethyl)-glutamic acid + Phosphate + H+ in the cytosol. N-(1-amino-1-carboxy-2-ethyl)-glutamic acid Synthase, encoded by k141_65_4.
- H2O + N-(1-amino-1-carboxy-2-ethyl)-glutamic acid + NAD+ → 2,3-diaminopropionate + 2-Oxoglutarate + H+ + NADH in the cytosol. DAPAS, encoded by k141_7_109.
- ATP + NAD+ → ADP + NADP+ + H+ in the cytosol. NAD kinase, encoded by k141_65_46.
- H2O + NMN → Phosphate + N Ribosylnicotinamide in the cytosol. Nicotinamide ribonucleotide phosphohydrolase, encoded by k141_39_10.
- Phosphate + N Ribosylnicotinamide ⇌ Nicotinamide + Alpha-D-Ribose 1-phosphate + H+ in the cytosol. Purine-nucleoside phosphorylase, encoded by k141_17_132.
- Nicotinate D-ribonucleoside + Phosphate ⇌ Nicotinate + Alpha-D-Ribose 1-phosphate + H+ in the cytosol. Nucleotide phosphatase, encoded by k141_17_132.
- ATP + Pyridoxal → ADP + Pyridoxal 5'-phosphate + H+ in the cytosol. Pyridoxal kinase, encoded by k141_9_8.
- ATP + Riboflavin C17H20N4O6 → ADP + FMN C17H19N4O9P + H+ in the cytosol. Riboflavin kinase, encoded by k141_51_37.
- ATP + FMN C17H19N4O9P + H+ → FAD + Diphosphate in the cytosol. FMN adenylyltransferase, encoded by k141_51_37.
- 4-(1-D-Ribitylamino)-5-aminouracil + 3,4-dihydroxy-2-butanone 4-phosphate → 6,7-Dimethyl-8-(1-D-ribityl)lumazine + 2 H2O + Phosphate in the cytosol. Riboflavin synthase, encoded by k141_39_60.
- Fe2+ + Staphyloferrin A ⇌ Iron bound extracellular staphyloferrin A in the extracellular space. Staphyloferrin A Mediated Iron Acquisition, encoded by k141_51_88 and k141_51_89 and k141_51_90.
- Fe2+ + Staphyloferrin B ⇌ Iron bound extracellular staphyloferrin B in the extracellular space. Staphyloferrin B Mediated Iron Acquisition, encoded by k141_51_88 and k141_51_89 and k141_51_90.
- 2 Superoxide anion + 2 H+ → Hydrogen peroxide + O2 in the cytosol. Superoxide dismutase, encoded by k141_50_44.
- ATP + CoA + O-Succinylbenzoate → AMP + Diphosphate + O-Succinylbenzoyl-CoA in the cytosol. O-succinylbenzoate-CoA ligase, encoded by k141_31_186.
- Hydrogen peroxide + Reduced thioredoxin → 2 H2O + Oxidized thioredoxin in the cytosol. Hydrogen peroxide reductase (thioredoxin) (EC 1.11.1.15, 1.11.1.16), encoded by k141_65_1 or k141_7_96 or (k141_31_197 and k141_31_198) or (k141_65_1 and k141_7_96) or (k141_31_197 and k141_31_198 and k141_7_96).
- ATP + L-Cysteine + 1-deoxy-D-xylulose 5-phosphate + L-Tyrosine → 4-Hydroxy-benzyl alcohol + 4-Methyl-5-(2-phosphoethyl)-thiazole + L-Alanine + AMP + CO2 + H2O + Diphosphate + H+ in the cytosol. Thiazole phosphate synthesis, encoded by k141_39_107 or k141_54_10.
- ATP + Thiamin → AMP + Thiamine diphosphate + H+ in the cytosol. Thiamine diphosphokinase, encoded by k141_11_21.

Subsystem: Cofactor and Prosthetic Group Metabolism